AGORA2 Serratia sp FGI94: Lysine metabolism
Organism: Serratia sp FGI94
9 reactions and 8 genes.

1. N-acetyl-L,L-diaminopimelate deacetylase (DAPDA), EC 3.5.1.47
   H2O + N6-Acetyl-LL-2,6-diaminoheptanedioate <-> LL-2,6-Diaminoheptanedioate + Acetate  (cytosol)
   Genes: Serratia_sp_FGI94__.RAST.CDS.2184
   MetaNetX MNXR6536

2. diaminopimelate epimerase (DAPE), EC 5.1.1.7
   LL-2,6-Diaminoheptanedioate <-> meso-2,6-Diaminoheptanedioate  (cytosol)
   Genes: Serratia_sp_FGI94__.RAST.CDS.146
   MetaNetX MNXR1432

3. diaminopimelate decarboxylase (DAPDC), EC 4.1.1.20
   meso-2,6-Diaminoheptanedioate + H+ -> CO2 + L-lysine  (cytosol)
   Genes: Serratia_sp_FGI94__.RAST.CDS.3594
   MetaNetX MNXR1430

4. Lysine 2,3-aminomutase (EC 5.4.3.2) (LYSAM)
   L-lysine <-> (3S)-3,6-Diaminohexanoate  (cytosol)
   Genes: Serratia_sp_FGI94__.RAST.CDS.293
   MetaNetX MNXR3345

5. lysine decarboxylase (LYSDC), EC 4.1.1.18
   H+ + L-lysine -> 1,5-Diaminopentane + CO2  (cytosol)
   Genes: Serratia_sp_FGI94__.RAST.CDS.3520
   MetaNetX MNXR3346

6. L-2-Amino-6-oxopimelate conversion to 2,3,4,5-Tetrahydrodipicolinate (spontaneous) (L2A6ODs)
   L-2-Amino-6-oxopimelate -> H2O + H+ + 2,3,4,5-Tetrahydrodipicolinate  (cytosol)
   MetaNetX MNXR15641

7. tetrahydrodipicolinate succinylase (THDPS), EC 2.3.1.117
   H2O + Succinyl-CoA + 2,3,4,5-Tetrahydrodipicolinate -> CoA + N-Succinyl-2-L-amino-6-oxoheptanedioate  (cytosol)
   Genes: Serratia_sp_FGI94__.RAST.CDS.3544
   MetaNetX MNXR5036

8. succinyldiaminopimelate transaminase (SDPTA), EC 2.6.1.17
   2-Oxoglutarate + N-Succinyl-LL-2,6-diaminoheptanedioate <-> L-glutamate + N-Succinyl-2-L-amino-6-oxoheptanedioate  (cytosol)
   Genes: Serratia_sp_FGI94__.RAST.CDS.4320
   MetaNetX MNXR32377

9. succinyl-diaminopimelate desuccinylase (SDPDS), EC 3.5.1.18
   H2O + N-Succinyl-LL-2,6-diaminoheptanedioate -> LL-2,6-Diaminoheptanedioate + Succinate  (cytosol)
   Genes: Serratia_sp_FGI94__.RAST.CDS.3281
   MetaNetX MNXR4792